De Novo Triacylglycerol Biosynthesis TG(22:0/20:0/a-13:0) (PW162926)

Organism: Bos taurus
Category: Metabolic
Propagated by homology from PW037092

Summary:
A triglyceride (TG, triacylglycerol, TAG, or triacylglyceride) is an ester derived from glycerol and three fatty acids. Triglycerides are the main constituents of body fat in humans and other animals, as well as vegetable fat. They are also present in the blood to enable the bidirectional transference of adipose fat and blood glucose from the liver, and are a major component of human skin oils. (Wikipedia) De novo biosynthesis of triglycerides is also known as the phosphatidic acid pathway, and it is mainly associated with the liver and adipose tissue. All membrane-localized enzymes are coloured dark green in the image. First, dihydroxyacetone phosphate (or glycerone phosphate) from glycolysis is used by the cytosolic enzyme glycerol-3-phosphate dehydrogenase [NAD(+)] to synthesize sn-glycerol 3-phosphate. Second, the mitochondrial outer membrane enzyme glycerol-3-phosphate acyltransferase esterifies an acyl-group to the sn-1 position of sn-glycerol 3-phosphate to form 1-acyl-sn-glycerol 3-phosphate (lysophosphatidic acid or LPA). The next three steps are localized to the endoplasmic reticulum membrane. The enzyme 1-acyl-sn-glycerol-3-phosphate acyltransferase converts LPA into phosphatidic acid (1,2-diacyl-sn-glycerol 3-phosphate) by esterifying an acyl-group to the sn-2 position of the glycerol backbone. Next, magnesium-dependent phosphatidate phosphatase catalyzes the conversion of phosphatidic acid into diacylglycerol. Last, the enzyme diacylglycerol O-acyltransferase synthesizes triacylglycerol from diacylglycerol and a fatty acyl-CoA.

Proteins:
Glycerol-3-phosphate dehydrogenase [NAD(+)], cytoplasmic (GPD1, Q5EA88)

Metabolites:
Anteisotridecanoyl-CoA; Coenzyme A; DG(22:0/20:0/0:0); Dihydroxyacetone phosphate; Docosanoyl-CoA; Eicosanoyl-CoA; Glycerol 3-phosphate; Hydrogen Ion; LysoPA(22:0/0:0); NAD; NADH; PA(22:0/20:0); Phosphate; TG(22:0/20:0/a-13:0); Water

Reactions among these elements:
1. Dihydroxyacetone phosphate + NADH => Glycerol 3-phosphate + NAD; catalysed by Glycerol-3-phosphate dehydrogenase [NAD(+)], cytoplasmic (GPD1)
2. Docosanoyl-CoA + Glycerol 3-phosphate => Coenzyme A + LysoPA(22:0/0:0); catalysed by Glycerol-3-phosphate acyltransferase (GNPAT)
3. LysoPA(22:0/0:0) + Eicosanoyl-CoA => Coenzyme A + PA(22:0/20:0); catalysed by 1-Acyl-sn-glycerol-3-phosphate acyltransferase
4. PA(22:0/20:0) + Water => DG(22:0/20:0/0:0) + Phosphate; catalysed by Phosphatidate phosphatase
5. DG(22:0/20:0/0:0) + Anteisotridecanoyl-CoA => TG(22:0/20:0/a-13:0) + Coenzyme A; catalysed by Diacylglycerol O-acyltransferase